bin_009 (David-Lee86/min-com-choc): 8-amino-7-oxononanoate biosynthesis IV
Organism: an organism or community that the file does not name
5 reactions and 9 genes.

1. RXN-22027
   glutaryl-CoA + a malonyl-[acp] + H+ → a 3-oxopimeloyl-[acp] + coenzyme A + CO2  (cytosol)

2. RXN-22026
   a 3-oxopimeloyl-[acp] + NADPH + H+ → a (3R)-3-hydroxypimeloyl-[acp] + NADP+  (cytosol)
   Genes: (bin_009_contig26_6435_7178_+) or (bin_009_contig1_71086_71619_+) or (bin_009_contig21_145361_146188_-) or (bin_009_contig1_71658_71804_+)

3. RXN-22025
   a (3R)-3-hydroxypimeloyl-[acp] → a 2-enoyl-pimeloyl-[acp] + H2O  (cytosol)
   Genes: bin_009_contig15_239430_239906_-

4. RXN-22024
   a 2-enoyl-pimeloyl-[acp] + NADH + H+ → a pimeloyl-[acp] + NAD+  (cytosol)
   Genes: (bin_009_contig12_47762_48709_-) or (bin_009_contig12_23291_23644_-) or (bin_009_contig12_23668_24129_-)

5. RXN-11484
   a pimeloyl-[acp] + L-alanine + H+ → (8S)-8-amino-7-oxononanoate + CO2 + a soluble [acyl-carrier protein]  (cytosol)
   Genes: bin_009_contig12_89264_90355_-